One subsystem of Recon2.2_FBC_gene_names_fixed (PhysiCelldFBA/dfba_sbml_models), a genome-scale metabolic model of an organism or community that the file does not name: 5 reactions and 1 gene.
The model file names no subsystems; reactions are grouped by the subsystem or pathway that their identifiers have in BiGG, VMH, KEGG or MetaCyc, so a group may be only a fragment of its pathway.

1. RE2111
   3-methylbut-2-enoyl-CoA(4-) + glycine <=> 3-methylcrotonyl glycine + coenzyme A(4-) + H+  (mitochondrion)
   Genes: HGNC_13734

2. RE2117
   arachidonoyl-CoA(4-) + glycine <=> N-arachidonoylglycinate + coenzyme A(4-) + H+  (mitochondrion)
   Genes: HGNC_13734

3. RE2427, EC 2.3.1.13
   glycine + isovaleryl-CoA(4-) <=> N-isovalerylglycine + coenzyme A(4-) + H+  (mitochondrion)
   Genes: HGNC_13734

4. RE2428
   2-methylbutanoyl-CoA(4-) + glycine <=> 2-methylbutyrylglycine + coenzyme A(4-) + H+  (mitochondrion)
   Genes: HGNC_13734

5. RE2429
   glycine + isobutyryl-CoA(4-) <=> N-isobutyrylglycine + coenzyme A(4-) + H+  (mitochondrion)
   Genes: HGNC_13734

Subsystem: Glycine, serine, alanine, and threonine metabolism